One subsystem of lane122s000605_bin.3.p (franciscozorrilla/soil_auxo), a genome-scale metabolic model of an organism or community that the file does not name: 6 reactions and 8 genes.
The model file names no subsystems; reactions are grouped by the subsystem or pathway that their identifiers have in BiGG, VMH, KEGG or MetaCyc, so a group may be only a fragment of its pathway.

1. Isobutyryl-CoA mutase, EC 5.4.99.13
   Butanoyl-CoA ⇌ Isobutyryl-CoA  (cytosol)
   Genes: NODE_197_length_5201_cov_1_665301_2 and NODE_371_length_4091_cov_1_798206_1
   Rhea 13141, 13142; KEGG R01181; MetaNetX MNXR100777

2. Inositol 2-dehydrogenase, EC 1.1.1.18
   Myo-Inositol + NAD+ → 2-Inosose + H+ + NADH  (cytosol)
   Genes: NODE_140_length_5796_cov_1_974996_5 or NODE_925_length_2393_cov_1_790155_2
   Rhea 16949, 16950; KEGG R01183; MetaNetX MNXR100842

3. 3-oxoacid CoA-transferase (Succinyl-CoA: acetoacetate), EC 2.8.3.5
   Acetoacetate + Succinyl-CoA ⇌ Acetoacetyl-CoA + Succinate  (cytosol)
   Genes: NODE_358_length_4146_cov_1_698697_4
   Rhea 25480, 25481; KEGG R00410; MetaNetX MNXR102148

4. Fumarate reductase / succinate dehydrogenase (irreversible) (periplasmic, membrane potential dissipating)
   2 H+ [periplasm] + Menaquinone 8 [cytosol] + Succinate [cytosol] → Fumarate [cytosol] + 2 H+ [cytosol] + Menaquinol 8 [cytosol]
   Genes: NODE_985_length_2315_cov_1_114835_3
   MetaNetX MNXR99638

5. Pyruvate,phosphate dikinase., EC 2.7.9.1
   ATP + Phosphate + Pyruvate → AMP + H+ + Phosphoenolpyruvate + Diphosphate  (cytosol)
   Genes: NODE_30_length_9146_cov_1_926453_8
   Rhea 10756, 10757; KEGG R00206; MetaNetX MNXR103107

6. Vinylacetyl-CoA Delta-isomerase, EC 5.3.3.3
   Vinylacetyl-CoA ⇌ Crotonoyl-CoA  (cytosol)
   Genes: NODE_74_length_7164_cov_1_542402_7
   Rhea 10572, 10573; KEGG R03031; MetaNetX MNXR105181

Genes: NODE_985_length_2315_cov_1_114835_3, NODE_197_length_5201_cov_1_665301_2, NODE_371_length_4091_cov_1_798206_1, NODE_140_length_5796_cov_1_974996_5, NODE_925_length_2393_cov_1_790155_2, NODE_358_length_4146_cov_1_698697_4, NODE_30_length_9146_cov_1_926453_8, NODE_74_length_7164_cov_1_542402_7

Subsystem: Central Metabolism